One subsystem of bin_011 (David-Lee86/min-com-choc), a genome-scale metabolic model of an organism or community that the file does not name: 4 reactions and 3 genes.

1. RXN-12753
   NADH + H2O => (S)-NADHX  (cytosol)

2. (6S)-6beta-hydroxy-1,4,5,6-tetrahydronicotinamide-adenine-dinucleotide hydro-lyase (ADP-hydrolysing; NADH-forming)
   (S)-NADHX + ADP => H+ + NADH + AMP + phosphate  (cytosol)
   Genes: (bin_011_contig11_29925_30260_-) or (bin_011_contig11_29409_29711_-)

3. RXN-12754
   NADH + H2O => (R)-NADHX  (cytosol)

4. (6R)-6beta-hydroxy-1,4,5,6-tetrahydronicotinamide-adenine-dinucleotide 6-epimerase
   (R)-NADHX => (S)-NADHX  (cytosol)
   Genes: (bin_011_contig11_29925_30260_-) or (bin_011_contig11_29409_29711_-) or (bin_011_contig6_100951_101577_+)

Subsystem: NADH repair (prokaryotes)